A KEGG organism pathway
Organism: Bifidobacterium longum subsp. longum GT15 (Prokaryotes > Bacteria > Actinomycetota > Bifidobacterium)
The steps and any description are KEGG's general ones. This genome's genes are matched to them by orthology.
Only part of this genome's gene assignments is listed here.

## Genes
- BLGT_09560: polyphosphate kinase [K00937; EC 2.7.4.1]
- BLGT_09225: polynucleotide phosphorylase [K00962; EC 2.7.7.8]
- BLGT_00235: RNA nucleotidyltransferase [K00970; EC 2.7.7.19]
- eno (BLGT_03845): enolase [K01689; EC 4.2.1.11]
- BLGT_03105: ATP-dependent DNA helicase RecQ [K03654; EC 5.6.2.4]
- dnaK (BLGT_00890): molecular chaperone DnaK [K04043]
- groEL (BLGT_07730): molecular chaperone GroEL [K04077; EC 5.6.1.7]
- BLGT_09430: ribonuclease G [K08300; EC 3.1.26.12]
- BLGT_02915: ribonuclease [K12574; EC 3.1.-.-]

Name of this pathway: RNA degradation - Bifidobacterium longum subsp. longum GT15
KEGG pathway blz03018
Class: Genetic Information Processing > Folding, sorting and degradation

The correct processing, quality control and turnover of cellular RNA molecules are critical to many aspects in the expression of genetic information. In eukaryotes, two major pathways of mRNA decay exist and both pathways are initiated by poly(A) shortening of the mRNA. In the 5' to 3' pathway, this is followed by decapping which then permits the 5' to 3' exonucleolytic degradation of transcripts. In the 3' to 5' pathway, the exosome, a large multisubunit complex, plays a key role. The exosome exists in archaeal cells, too. In bacteria, endoribonuclease E, a key enzyme involved in RNA decay and processing, organizes a protein complex called degradosome. RNase E or R interacts with the phosphate-dependent exoribonuclease polynucleotide phosphorylase, DEAD-box helicases, and additional factors in the RNA-degrading complex.
